One subsystem of Path2Models BMID000000141536, a genome-scale metabolic model of Thermoanaerobacter mathranii (strain DSM 11426 / CIP 108742 / A3): 15 reactions and 19 genes.
The model assigns no subsystems; reactions are grouped by the KEGG pathway of their KEGG reaction, so a group may be only a fragment of its pathway. Arrows are two-way because the pipeline did not curate directions.

reaction | equation | compartment | EC | gene rule | PMID
D-Ribulose-5-phosphate 3-epimerase | D-xylulose 5-phosphate(2-) <=> D-ribulose 5-phosphate(2-) | intracellular | 5.1.3.1 | Tmath_0666 or Tmath_1354 | -
ATP:D-ribulose 5-phosphotransferase | H(+) + D-ribulose 5-phosphate(2-) + ADP <=> ATP + D-Ribulose | intracellular | 2.7.1.16, 2.7.1.47 | Tmath_1686 | -
L-Arabinose aldose-ketose-isomerase | L-arabinopyranose <=> L-Ribulose | intracellular | 5.3.1.4 | Tmath_1687 | -
ATP:L-ribulose 5-phosphotransferase | H(+) + ADP + L-ribulose 5-phosphate(2-) <=> L-Ribulose + ATP | intracellular | 2.7.1.16 | Tmath_1686 | -
L-ribulose-5-phosphate 4-epimerase | D-xylulose 5-phosphate(2-) <=> L-ribulose 5-phosphate(2-) | intracellular | 5.1.3.4 | Tmath_0346 or Tmath_1685 | -
L-ribulose-5-phosphate 3-epimerase | L-xylulose 5-phosphate(2-) <=> L-ribulose 5-phosphate(2-) | intracellular | 5.-.-.-, 5.1.3.1, 5.1.3.22 | Tmath_0345 | -
ATP:D-xylulose 5-phosphotransferase | H(+) + D-xylulose 5-phosphate(2-) + ADP <=> ATP + D-Xylulose | intracellular | 2.7.1.17 | Tmath_0234 | -
D-xylose aldose-ketose-isomerase | D-xylose <=> D-Xylulose | intracellular | 5.3.1.5 | Tmath_0233 | -
UTP:alpha-D-glucose-1-phosphate uridylyltransferase | H(+) + diphosphate(3-) + UDP-D-glucose(2-) <=> H(+) + UTP (3-) + alpha-D-glucose 1-phosphate(2-) | intracellular | 2.7.7.9 | Tmath_0766 or Tmath_0949 | -
D-glucuronate aldose-ketose-isomerase | D-glucopyranuronate <=> D-fructuronate | intracellular | 5.3.1.12 | Tmath_0237 or Tmath_1721 | -
D-Mannonate:NAD+ 5-oxidoreductase | H(+) + NADH(2-) + D-fructuronate <=> D-mannonate + NAD(+) | intracellular | 1.1.1.57 | Tmath_0239 or Tmath_1722 | -
D-mannonate hydro-lyase | H2O + 2-dehydro-3-deoxy-D-gluconate <=> D-mannonate | intracellular | 4.2.1.8 | Tmath_0241 | -
D-altronate hydro-lyase (2-dehydro-3-deoxy-D-gluconate-forming) | H2O + 2-dehydro-3-deoxy-D-gluconate <=> D-altronate | intracellular | 4.2.1.7 | Tmath_0215 or Tmath_0216 | -
D-Galacturonate aldose-ketose-isomerase | D-Tagaturonate <=> alpha-D-galacturonate | intracellular | 5.3.1.12 | Tmath_0237 or Tmath_1721 | -
3-dehydro-L-gulonate-6-phosphate carboxy-lyase | H(+) + 3-dehydro-L-gulonate 6-phosphate <=> L-xylulose 5-phosphate(2-) + CO(2) | intracellular | 4.1.1.85 | Tmath_0344 | -

Subsystem: Pentose and glucuronate interconversions